Organism: Saccharomyces cerevisiae S288C
Source: YMDB

Proteins
Probable 1-acyl-sn-glycerol-3-phosphate acyltransferase (SLC1, YDL052C, P33333); Glycerol-3-phosphate O-acyltransferase 1 (GPT1, YBL011W, P32784); Glycerol-3-phosphate O-acyltransferase 2 (GPT2, YKR067W, P36148); Lysophospholipid acyltransferase (ALE1, YOR175C, Q08548); CDP-diacylglycerol--glycerol-3-phosphate 3-phosphatidyltransferase (PGS1, YCL004W, P25578); Phosphatidate cytidylyltransferase (CDS1, YBR029C, P38221); Cardiolipin synthase (CRD1, YDL142C, Q07560); Lipase 5 (TGL5, YOR081C, Q12043); Lipase 4 (TGL4, YKR089C, P36165); Phosphatidylglycerophosphatase GEP4, mitochondrial (GEP4, YHR100C, P38812); Taz1p (N1NWI7); Cld1p (N1P9W4); Mitochondrial distribution and morphology protein 35 (MDM35, YKL053C-A, O60200); Mitochondrial distribution and morphology protein 10 (MDM10, YAL010C, P18409); Maintenance of mitochondrial morphology protein 1 (MMM1, YLL006W, P41800); Mitochondrial distribution and morphology protein 34 (MDM34, YGL219C, P53083); Phosphatidate cytidylyltransferase, mitochondrial (TAM41, YGR046W, P53230); Protein UPS1, mitochondrial (UPS1, YLR193C, Q05776); Lysophosphatidic acid:oleoyl-CoA acyltransferase 1 (LOA1, YPR139C, Q06508); Mitochondrial distribution and morphology protein 12 (MDM12, YOL009C, Q92328)

Metabolites
Coenzyme A; Glycerol 3-phosphate; Pyrophosphate; LPA(16:0/0:0); Cytidine triphosphate; Palmityl-CoA; Dihydroxyacetone phosphate; Cytidine monophosphate; NADPH; NADP; hexadec-2-enoyl-CoA; palmitoyl-CoA; hydron; water; phosphate; PA(16:0/16:1(9Z)); CL(12:0/12:0/18:1(9Z)/28:1(11Z)); 1-MLCL(0:0/12:0/12:0/18:1(9Z)); 2-MLCL(12:0/12:0/18:1(9Z)/0:0); CDP-DG(12:0/12:0); CDP-DG(18:1(9Z)/28:1(11Z)); PA(12:0/12:0); PG(12:0/12:0); Glycerone phosphate; PGP(12:0/12:0)

Reactions of these enzymes among the pathway's metabolites
1. PA(12:0/12:0) + Hydrogen Ion + Cytidine triphosphate => Pyrophosphate + CDP-DG(12:0/12:0); enzyme: Phosphatidate cytidylyltransferase (CDS1), Phosphatidate cytidylyltransferase, mitochondrial (TAM41)
2. CDP-DG(12:0/12:0) + Glycerol 3-phosphate => PGP(12:0/12:0) + Hydrogen Ion + Cytidine monophosphate; enzyme: CDP-diacylglycerol--glycerol-3-phosphate 3-phosphatidyltransferase (PGS1)
3. PGP(12:0/12:0) + Water => Phosphate + PG(12:0/12:0); enzyme: Phosphatidylglycerophosphatase GEP4, mitochondrial (GEP4)
4. PG(12:0/12:0) + CDP-DG(18:1(9Z)/28:1(11Z)) => Cytidine monophosphate + Hydrogen Ion + CL(12:0/12:0/18:1(9Z)/28:1(11Z)); enzyme: Cardiolipin synthase (CRD1)
5. CL(12:0/12:0/18:1(9Z)/28:1(11Z)) => 1-MLCL(0:0/12:0/12:0/18:1(9Z)); enzyme: Cld1p (N1P9W4)
6. 2-MLCL(12:0/12:0/18:1(9Z)/0:0) => CL(12:0/12:0/18:1(9Z)/28:1(11Z)); enzyme: Taz1p (N1NWI7)

Pathway: Cardiolipin Biosynthesis CL(12:0/12:0/18:1(9Z)/28:1(11Z)) (PW006049)